One subsystem of 2702.518 (emmamglass/bacterialvaginosis_interactions), a genome-scale metabolic model of Gardnerella vaginalis: 13 reactions and 19 genes.
The model file names no subsystems; reactions are grouped by the subsystem or pathway that their identifiers have in BiGG, VMH, KEGG or MetaCyc, so a group may be only a fragment of its pathway.
Gene identifiers with a prefix, such as ane:AN27039_2097, appear to be sequence matches in KEGG and can belong to other species.

reaction | equation | compartment | EC | gene rule | PMID
maltose glucohydrolase | Maltose + H2O <-> 2 ALPHA-D-GLUCOSE | cytosol | 3.2.1.20 | ane:AN27039_2097 or bfr:BF1397 or riv:Riv7116_2068 | -
R06088 | H2O + Sucrose <-> FRUCTOSE + ALPHA-D-GLUCOSE | cytosol | 3.2.1.20, 3.2.1.26, 3.2.1.48 | ane:AN27039_2097 or bfr:BF1397 or riv:Riv7116_2068 | -
Isomaltose 6-alpha-D-glucanohydrolase | Brachiose + H2O <-> beta-D-Glucose + ALPHA-D-GLUCOSE | cytosol | 3.2.1.10 | gvh:HMPREF9231_0082 | -
Cellobiose Glucohydrolase | CELB + H2O <-> 2 beta-D-Glucose | cytosol | 3.2.1.21 | noa:BKM31_32915 or now:GBF35_11770 | -
Alpha,Alpha-Trehalose:Orthophosphate Beta-D-Glucosyltransferase | beta-D-Glucose 1-phosphate + ALPHA-D-GLUCOSE -> TRHL + Phosphate | cytosol | 2.4.1.64 | tte:TTE0807 | -
Maltose alpha-D-glucosylmutase | Maltose <-> TRHL | cytosol | 5.4.99.16 | gvh:HMPREF9231_1307 | -
1,4-beta-D-Glucan glucohydrolase | Cellopentaose + H2O <-> Cellotetraose + ALPHA-D-GLUCOSE | cytosol | 3.2.1.74 | - | -
Hexokinase | ATP + FRUCTOSE <-> ADP + H+ + 6-O-phosphonato-beta-D-fructofuranose | cytosol | 2.7.1.1, 2.7.1.4 | gvh:HMPREF9231_0350 | -
beta-D-Glucose 1-phosphate 1,6-phosphomutase | beta-D-Glucose 1-phosphate <-> beta-D-Glucose 6-phosphate | cytosol | 5.4.2.6 | aarg:Aargi30884_05980 or mbu:Mbur_1556 or gvh:HMPREF9231_0274 | -
1,4-alpha-D-Glucan:orthophosphate alpha-D-glucosyltransferase | Amylose + Glucose-1-phosphate <-> Starch + Phosphate | cytosol | 2.4.1.1 | ppac:PAP_09225 or gvh:HMPREF9231_1311 or gvg:HMPREF0421_20237 or gvh:HMPREF9231_0306 or gvh:HMPREF9231_0024 or gvg:HMPREF0421_21227 or gvh:HMPREF9231_0237 | -
D-Glucoside glucohydrolase | D-Glucoside + H2O <-> ROH + D-Glucose | cytosol | 3.2.1.21 | noa:BKM31_32915 or now:GBF35_11770 | -
1,4-beta-D-Glucan glucohydrolase | Cellohexaose + H2O <-> D-Glucose + Cellopentaose | cytosol | 3.2.1.74 | - | -
1,4-beta-D-Glucan glucohydrolase | Celloheptaose + H2O <-> Cellohexaose + D-Glucose | cytosol | 3.2.1.74 | - | -

Subsystem: Starch and sucrose metabolism